A KEGG organism pathway
Organism: Saccharothrix espanaensis (Prokaryotes > Bacteria > Actinomycetota > Saccharothrix) (part 1 of 2)
Derived from the reference map by orthology, which does not show that the pathway is active here.

[Reaction sequence 1]
Step 1: Cob(II)yrinate a,c diamide => Adenosyl cobyrinate a,c diamide. 2 ATP + 2 Cob(II)yrinate a,c diamide + [Reduced NADPH---hemoprotein reductase] <=> 2 Triphosphate + 2 Adenosyl cobyrinate a,c diamide + [Oxidized NADPH---hemoprotein reductase] (R12184, EC 2.5.1.17). Catalysed by cob(I)alamin adenosyltransferase: BN6_73460; cob(I)alamin adenosyltransferase: BN6_70200.
Step 2: Adenosyl cobyrinate a,c diamide => Adenosyl cobyrinate hexaamide. Adenosyl cobyrinate a,c diamide + 4 L-Glutamine + 4 ATP + 4 H2O <=> Adenosyl cobyrinate hexaamide + 4 L-Glutamate + 4 Orthophosphate + 4 ADP (R05225, EC 6.3.5.10). Catalysed by adenosylcobyric acid synthase: cobQ (BN6_70550).
Step 3: Adenosyl cobyrinate hexaamide => Adenosyl cobinamide. ATP + Adenosyl cobyrinate hexaamide + (R)-1-Aminopropan-2-ol <=> ADP + Orthophosphate + Adenosyl cobinamide (R07302, EC 6.3.1.10). Catalysed by adenosylcobinamide-phosphate synthase: cobD (BN6_09560).
Step 4: Adenosyl cobinamide => Adenosyl cobinamide phosphate. Adenosyl cobinamide + ATP <=> Adenosyl cobinamide phosphate + ADP (R05221, EC 2.7.1.156). Catalysed by adenosylcobinamide kinase / adenosylcobinamide-phosphate guanylyltransferase: BN6_16060. Alternatively: Adenosyl cobinamide + GTP <=> Adenosyl cobinamide phosphate + GDP (R06558, EC 2.7.1.156). Catalysed by adenosylcobinamide kinase / adenosylcobinamide-phosphate guanylyltransferase: BN6_16060.
  Alternative to steps 3-4: Adenosyl cobyrinate hexaamide => Adenosyl cobinamide phosphate. Adenosyl cobyrinate hexaamide + D-1-Aminopropan-2-ol O-phosphate + ATP <=> Adenosyl cobinamide phosphate + ADP + Orthophosphate (R06529, EC 6.3.1.10). Catalysed by adenosylcobinamide-phosphate synthase: cobD.
Step 5: Adenosyl cobinamide phosphate => Adenosine-GDP-cobinamide. Adenosyl cobinamide phosphate + GTP <=> Adenosine-GDP-cobinamide + Diphosphate (R05222, EC 2.7.7.62). Catalysed by adenosylcobinamide kinase / adenosylcobinamide-phosphate guanylyltransferase: BN6_16060.
Step 6: New starting compound: Dimethylbenzimidazole => N1-(5-Phospho-alpha-D-ribosyl)-5,6-dimethylbenzimidazole. Nicotinate D-ribonucleotide + Dimethylbenzimidazole <=> Nicotinate + N1-(5-Phospho-alpha-D-ribosyl)-5,6-dimethylbenzimidazole + H+ (R04148, EC 2.4.2.21). Catalysed by nicotinate-nucleotide--dimethylbenzimidazole phosphoribosyltransferase: cobT (BN6_16050).
Step 7: N1-(5-Phospho-alpha-D-ribosyl)-5,6-dimethylbenzimidazole => alpha-Ribazole. N1-(5-Phospho-alpha-D-ribosyl)-5,6-dimethylbenzimidazole + H2O <=> alpha-Ribazole + Orthophosphate (R04594, EC 3.1.3.73). Catalysed by ribonuclease H / adenosylcobalamin/alpha-ribazole phosphatase: BN6_09660.
Step 8: Adenosine-GDP-cobinamide + alpha-Ribazole => Cobamide coenzyme. Cobamide coenzyme + GMP <=> Adenosine-GDP-cobinamide + alpha-Ribazole (R05223, EC 2.7.8.26). Catalysed by adenosylcobinamide-GDP ribazoletransferase: BN6_16040.

[Reaction sequence 2]
Step 1: L-Glutamyl-tRNA(Glu) => (S)-4-Amino-5-oxopentanoate. L-Glutamyl-tRNA(Glu) + NADPH + H+ <=> (S)-4-Amino-5-oxopentanoate + tRNA(Glu) + NADP+ (R04109, EC 1.2.1.70). Catalysed by glutamyl-tRNA reductase: hemA (BN6_80840).
Step 2: (S)-4-Amino-5-oxopentanoate => 5-Aminolevulinate. 5-Aminolevulinate <=> (S)-4-Amino-5-oxopentanoate (R02272, EC 5.4.3.8). Catalysed by glutamate-1-semialdehyde 2,1-aminomutase: BN6_10830, hemL (BN6_80720).
Step 3: 5-Aminolevulinate => Porphobilinogen. 2 5-Aminolevulinate <=> Porphobilinogen + 2 H2O (R00036, EC 4.2.1.24). Catalysed by porphobilinogen synthase: hemB (BN6_80810).
Step 4: Porphobilinogen => Hydroxymethylbilane. 4 Porphobilinogen + H2O <=> Hydroxymethylbilane + 4 Ammonia (R00084, EC 2.5.1.61). Catalysed by hydroxymethylbilane synthase: hemC (BN6_80830).
Step 5: Hydroxymethylbilane => Uroporphyrinogen III. Hydroxymethylbilane <=> Uroporphyrinogen III + H2O (R03165, EC 4.2.1.75). Catalysed by uroporphyrinogen III methyltransferase / synthase: BN6_80820.
Step 6: Uroporphyrinogen III => Coproporphyrinogen III. Uroporphyrinogen III <=> Coproporphyrinogen III + 4 CO2 (R03197, EC 4.1.1.37). Catalysed by uroporphyrinogen decarboxylase: hemE (BN6_18620).
Step 7: Coproporphyrinogen III => Coproporphyrin III. Coproporphyrinogen III + 3 Oxygen <=> Coproporphyrin III + 3 Hydrogen peroxide (R04178, EC 1.3.3.15). Catalysed by protoporphyrinogen/coproporphyrinogen III oxidase: hemY (BN6_18630).
Step 8: Coproporphyrin III => Fe-coproporphyrin III. Fe-coproporphyrin III + 2 H+ <=> Coproporphyrin III + Fe2+ (R11329, EC 4.99.1.9). Catalysed by protoporphyrin/coproporphyrin ferrochelatase: hemH (BN6_31220).
Step 9: Fe-coproporphyrin III => Heme. Fe-coproporphyrin III + 2 Hydrogen peroxide <=> Heme + 2 CO2 + 4 H2O (R11522, EC 1.3.98.5). Catalysed by hydrogen peroxide-dependent heme synthase: BN6_18640.

[Reaction sequence 3]
Step 1: L-Glutamyl-tRNA(Glu) => (S)-4-Amino-5-oxopentanoate. Reaction R04109 (hemA), as in step 1 of reaction sequence 2.
Step 2: (S)-4-Amino-5-oxopentanoate => 5-Aminolevulinate. Reaction R02272 (BN6_10830, hemL), as in step 2 of reaction sequence 2.
Step 3: 5-Aminolevulinate => Porphobilinogen. Reaction R00036 (hemB), as in step 3 of reaction sequence 2.
Step 4: Porphobilinogen => Hydroxymethylbilane. Reaction R00084 (hemC), as in step 4 of reaction sequence 2.
Step 5: Hydroxymethylbilane => Uroporphyrinogen III. Reaction R03165 (BN6_80820), as in step 5 of reaction sequence 2.
Step 6: Uroporphyrinogen III => Precorrin 2. 2 S-Adenosyl-L-methionine + Uroporphyrinogen III <=> 2 S-Adenosyl-L-homocysteine + Precorrin 2 (R03194, EC 2.1.1.107). Catalysed by uroporphyrin-III C-methyltransferase / precorrin-2 dehydrogenase / sirohydrochlorin ferrochelatase: BN6_70120; uroporphyrinogen III methyltransferase / synthase: BN6_80820.
Step 7: Precorrin 2 => Sirohydrochlorin. Precorrin 2 + NAD+ <=> Sirohydrochlorin + NADH + H+ (R03947, EC 1.3.1.76). Catalysed by uroporphyrin-III C-methyltransferase / precorrin-2 dehydrogenase / sirohydrochlorin ferrochelatase: BN6_70120.
Step 8: Sirohydrochlorin => Siroheme. Siroheme + 2 H+ <=> Fe2+ + Sirohydrochlorin (R02864, EC 4.99.1.4). Catalysed by uroporphyrin-III C-methyltransferase / precorrin-2 dehydrogenase / sirohydrochlorin ferrochelatase: BN6_70120.

[Reaction sequence 4]
Step 1: UMP <=> UDP. ATP + UMP <=> ADP + UDP (R00158, EC 2.7.4.22). Catalysed by uridylate kinase: pyrH (BN6_70830).
Step 2: UDP <=> UTP. ATP + UDP <=> ADP + UTP (R00156, EC 2.7.4.6). Catalysed by nucleoside-diphosphate kinase: ndk (BN6_14120).
Step 3: UTP => CTP. ATP + UTP + Ammonia <=> ADP + Orthophosphate + CTP (R00571, EC 6.3.4.2). Catalysed by CTP synthase: pyrG (BN6_65740). Alternatively: ATP + UTP + L-Glutamine + H2O <=> ADP + Orthophosphate + CTP + L-Glutamate (R00573, EC 6.3.4.2). Catalysed by CTP synthase: pyrG.
Step 4: CTP <=> CDP. ATP + CDP <=> ADP + CTP (R00570, EC 2.7.4.6). Catalysed by nucleoside-diphosphate kinase: ndk.

[Reaction sequence 5]
Step 1: L-Aspartate => Iminoaspartate. L-Aspartate + Oxygen <=> Iminoaspartate + Hydrogen peroxide (R00481, EC 1.4.3.16). Catalysed by L-aspartate oxidase: nadB (BN6_68690).
Step 2: Iminoaspartate => Quinolinate. Quinolinate + 2 H2O + Orthophosphate <=> Iminoaspartate + Glycerone phosphate (R04292, EC 2.5.1.72). Catalysed by quinolinate synthase: nadA (BN6_68700).
Step 3: Quinolinate => Nicotinate D-ribonucleotide. Nicotinate D-ribonucleotide + Diphosphate + CO2 <=> Quinolinate + 5-Phospho-alpha-D-ribose 1-diphosphate (R03348, EC 2.4.2.19). Catalysed by nicotinate-nucleotide pyrophosphorylase (carboxylating): nadC (BN6_68680).
Step 4: Nicotinate D-ribonucleotide => Deamino-NAD+. ATP + Nicotinate D-ribonucleotide <=> Diphosphate + Deamino-NAD+ (R03005, EC 2.7.7.18). Catalysed by nicotinate-nucleotide adenylyltransferase: nadD (BN6_14330).
Step 5: Deamino-NAD+ => NAD+. ATP + Deamino-NAD+ + L-Glutamine + H2O <=> AMP + Diphosphate + NAD+ + L-Glutamate (R00257, EC 6.3.5.1). Catalysed by NAD+ synthase (glutamine-hydrolysing): nadE2 (BN6_09790).

[Reaction sequence 6]
Step 1: L-Valine <=> 3-Methyl-2-oxobutanoic acid. L-Valine + 2-Oxoglutarate <=> 3-Methyl-2-oxobutanoic acid + L-Glutamate (R01214, EC 2.6.1.42). Catalysed by branched-chain amino acid aminotransferase: ilvE (BN6_16030), BN6_47830.
Step 2: 3-Methyl-2-oxobutanoic acid => 2-Dehydropantoate. 5,10-Methylenetetrahydrofolate + 3-Methyl-2-oxobutanoic acid + H2O <=> Tetrahydrofolate + 2-Dehydropantoate (R01226, EC 2.1.2.11). Catalysed by 3-methyl-2-oxobutanoate hydroxymethyltransferase: panB (BN6_09830).
Step 3: 2-Dehydropantoate => (R)-Pantoate. (R)-Pantoate + NADP+ <=> 2-Dehydropantoate + NADPH + H+ (R02472, EC 1.1.1.169). Catalysed by 2-dehydropantoate 2-reductase: BN6_22150, BN6_52160.
Step 4: New starting compound: L-Aspartate => beta-Alanine. L-Aspartate <=> beta-Alanine + CO2 (R00489, EC 4.1.1.11). Catalysed by aspartate 1-decarboxylase: panD (BN6_03650), sam29 (BN6_58900).
Step 5: (R)-Pantoate + beta-Alanine => Pantothenate. ATP + (R)-Pantoate + beta-Alanine <=> AMP + Diphosphate + Pantothenate (R02473, EC 6.3.2.1). Catalysed by pantoate--beta-alanine ligase: panC (BN6_03640).

[Reaction sequence 7]
Step 1: Pantothenate => D-4'-Phosphopantothenate. ATP + Pantothenate <=> ADP + D-4'-Phosphopantothenate (R03018, EC 2.7.1.33). Catalysed by type III pantothenate kinase: coaX (BN6_03660).
Step 2: D-4'-Phosphopantothenate => (R)-4'-Phosphopantothenoyl-L-cysteine. CTP + D-4'-Phosphopantothenate + L-Cysteine <=> CMP + Diphosphate + (R)-4'-Phosphopantothenoyl-L-cysteine (R04231, EC 6.3.2.5). Catalysed by phosphopantothenoylcysteine decarboxylase / phosphopantothenate---cysteine ligase: coaBC (BN6_63100).
Step 3: (R)-4'-Phosphopantothenoyl-L-cysteine => Pantetheine 4'-phosphate. (R)-4'-Phosphopantothenoyl-L-cysteine <=> Pantetheine 4'-phosphate + CO2 (R03269, EC 4.1.1.36). Catalysed by phosphopantothenoylcysteine decarboxylase / phosphopantothenate---cysteine ligase: coaBC.
Step 4: Pantetheine 4'-phosphate => Dephospho-CoA. ATP + Pantetheine 4'-phosphate <=> Diphosphate + Dephospho-CoA (R03035, EC 2.7.7.3). Catalysed by pantetheine-phosphate adenylyltransferase: BN6_50170, coaD (BN6_71580).
Step 5: Dephospho-CoA => CoA. ATP + Dephospho-CoA <=> ADP + CoA (R00130, EC 2.7.1.24). Catalysed by dephospho-CoA kinase: coaE (BN6_66870).

[Reaction sequence 8]
Step 1: Pimeloyl-[acyl-carrier protein] => 8-Amino-7-oxononanoate. Pimeloyl-[acyl-carrier protein] + L-Alanine <=> 8-Amino-7-oxononanoate + Acyl-carrier protein + CO2 (R10124, EC 2.3.1.47). Catalysed by 8-amino-7-oxononanoate synthase: BN6_70270.
Step 2: New starting compound: Pimeloyl-CoA => 8-Amino-7-oxononanoate. Pimeloyl-CoA + L-Alanine <=> 8-Amino-7-oxononanoate + CoA + CO2 (R03210, EC 2.3.1.47). Catalysed by 8-amino-7-oxononanoate synthase: BN6_70270.
Step 3: 8-Amino-7-oxononanoate => 7,8-Diaminononanoate. S-Adenosyl-L-methionine + 8-Amino-7-oxononanoate <=> S-Adenosyl-4-methylthio-2-oxobutanoate + 7,8-Diaminononanoate (R03231, EC 2.6.1.62). Catalysed by adenosylmethionine---8-amino-7-oxononanoate aminotransferase: BN6_46080, bioA (BN6_68800).
Step 4: 7,8-Diaminononanoate => Dethiobiotin. ATP + 7,8-Diaminononanoate + CO2 <=> ADP + Orthophosphate + Dethiobiotin (R03182, EC 6.3.3.3). Catalysed by dethiobiotin synthetase: bioD (BN6_68770).
Step 5: Dethiobiotin => Biotin. Dethiobiotin + Sulfur donor + 2 S-Adenosyl-L-methionine + 2 e- + 2 H+ <=> Biotin + 2 L-Methionine + 2 5'-Deoxyadenosine (R01078, EC 2.8.1.6). Catalysed by biotin synthase: bioB (BN6_68760).

[Reaction sequence 9]
Step 1: IMP => N6-(1,2-Dicarboxyethyl)-AMP. GTP + IMP + L-Aspartate <=> GDP + Orthophosphate + N6-(1,2-Dicarboxyethyl)-AMP (R01135, EC 6.3.4.4). Catalysed by adenylosuccinate synthase: BN6_44080, purA (BN6_82930).
Step 2: N6-(1,2-Dicarboxyethyl)-AMP => AMP. N6-(1,2-Dicarboxyethyl)-AMP <=> Fumarate + AMP (R01083, EC 4.3.2.2). Catalysed by adenylosuccinate lyase: BN6_82640.
Step 3: AMP => ADP. ATP + AMP <=> 2 ADP (R00127, EC 2.7.4.3). Catalysed by adenylate kinase: adk (BN6_79160).
Step 4: ADP => ATP. ATP + NDP <=> ADP + Nucleoside triphosphate (R00331, EC 2.7.4.6). Catalysed by nucleoside-diphosphate kinase: ndk.

[Reaction sequence 10]
Step 1: Octanoyl-[acp] => [Lipoyl-carrier protein E2]-N6-octanoyl-L-lysine. Octanoyl-[acp] + Lipoyl-carrier protein E2 <=> [Lipoyl-carrier protein E2]-N6-octanoyl-L-lysine + Acyl-carrier protein (R12427, EC 2.3.1.181). Catalysed by lipoyl(octanoyl) transferase: lipB (BN6_15950).
Step 2: [Lipoyl-carrier protein E2]-N6-octanoyl-L-lysine => Enzyme N6-(dihydrolipoyl)lysine. [Lipoyl-carrier protein E2]-N6-octanoyl-L-lysine + [Fe-S] cluster scaffold protein carrying a [4Fe-4S]2+ cluster + 2 S-Adenosyl-L-methionine + 2 Reduced [2Fe-2S] ferredoxin + 8 H+ <=> Enzyme N6-(dihydrolipoyl)lysine + [Fe-S] cluster scaffold protein + 2 Hydrogen sulfide + 4 Fe2+ + 2 L-Methionine + 2 5'-Deoxyadenosine + 2 Oxidized [2Fe-2S] ferredoxin (R12423, EC 2.8.1.8). Catalysed by lipoyl synthase: lipA (BN6_15880).
Step 3: From the substrate of step 1: Octanoyl-[acp] => [Glycine cleavage system H]-N6-octanoyl-L-lysine. Octanoyl-[acp] + Glycine cleavage system H <=> [Glycine cleavage system H]-N6-octanoyl-L-lysine + Acyl-carrier protein (R12428, EC 2.3.1.181). Catalysed by lipoyl(octanoyl) transferase: lipB.
Step 4: [Glycine cleavage system H]-N6-octanoyl-L-lysine => Dihydrolipoylprotein. [Glycine cleavage system H]-N6-octanoyl-L-lysine + [Fe-S] cluster scaffold protein carrying a [4Fe-4S]2+ cluster + 2 S-Adenosyl-L-methionine + 2 Reduced [2Fe-2S] ferredoxin + 8 H+ <=> Dihydrolipoylprotein + [Fe-S] cluster scaffold protein + 2 Hydrogen sulfide + 4 Fe2+ + 2 L-Methionine + 2 5'-Deoxyadenosine + 2 Oxidized [2Fe-2S] ferredoxin (R12424, EC 2.8.1.8). Catalysed by lipoyl synthase: lipA.

[Reaction sequence 11]
Step 1: Uroporphyrinogen III => Precorrin 2. Reaction R03194 (BN6_70120, BN6_80820), as in step 6 of reaction sequence 3.
Step 2: Precorrin 2 => Precorrin 3A. S-Adenosyl-L-methionine + Precorrin 2 <=> S-Adenosyl-L-homocysteine + Precorrin 3A + H+ (R03948, EC 2.1.1.130). Catalysed by precorrin-2 C20-methyltransferase / precorrin-3B C17-methyltransferase: cobIJ (BN6_25810).
Step 3: Precorrin 3A => Precorrin 3B. Precorrin 3A + Oxygen + NADH + H+ <=> Precorrin 3B + NAD+ + H2O (R05217, EC 1.14.13.83). Catalysed by precorrin-3B synthase: BN6_25830.
Step 4: Precorrin 3B => Precorrin 4. S-Adenosyl-L-methionine + Precorrin 3B <=> S-Adenosyl-L-homocysteine + Precorrin 4 (R05180, EC 2.1.1.131). Catalysed by precorrin-2 C20-methyltransferase / precorrin-3B C17-methyltransferase: cobIJ; cobalt-precorrin 5A hydrolase / cobalt-factor III methyltransferase / precorrin-3B C17-methyltransferase: cbiG (BN6_70160).
Step 5: Precorrin 4 => Precorrin 5. S-Adenosyl-L-methionine + Precorrin 4 <=> S-Adenosyl-L-homocysteine + Precorrin 5 (R05181, EC 2.1.1.133). Catalysed by precorrin-4/cobalt-precorrin-4 C11-methyltransferase: cobM (BN6_25790), BN6_70180.
Step 6: Precorrin 5 => Precorrin 6X. Precorrin 6X + Acetate + S-Adenosyl-L-homocysteine <=> Precorrin 5 + S-Adenosyl-L-methionine + H2O (R05219, EC 2.1.1.152). Catalysed by precorrin-6A synthase: cobF (BN6_35150).
Step 7: Precorrin 6X => Precorrin 6Y. Precorrin 6Y + NADP+ <=> Precorrin 6X + NADPH + H+ (R05150, EC 1.3.1.54). Catalysed by precorrin-6A/cobalt-precorrin-6A reductase: BN6_25800.
Step 8: Precorrin 6Y => Precorrin 8X. 2 S-Adenosyl-L-methionine + Precorrin 6Y <=> 2 S-Adenosyl-L-homocysteine + Precorrin 8X + CO2 (R05149, EC 2.1.1.132). Catalysed by precorrin-6B C5,15-methyltransferase / cobalt-precorrin-6B C5,C15-methyltransferase: BN6_25780, BN6_70170.
Step 9: Precorrin 8X <=> Hydrogenobyrinate (R05177, EC 5.4.99.61). Catalysed by precorrin-8X/cobalt-precorrin-8 methylmutase: BN6_25820.
Step 10: Hydrogenobyrinate => Hydrogenobyrinate a,c diamide. Hydrogenobyrinate + 2 L-Glutamine + 2 ATP + 2 H2O <=> Hydrogenobyrinate a,c diamide + 2 Orthophosphate + 2 L-Glutamate + 2 ADP (R05224, EC 6.3.5.9). Catalysed by cobyrinic acid a,c-diamide synthase: BN6_70190.
Step 11: Hydrogenobyrinate a,c diamide => Cob(II)yrinate a,c diamide. Hydrogenobyrinate a,c diamide + Cobalt ion + ATP + H2O <=> Cob(II)yrinate a,c diamide + Orthophosphate + ADP + H+ (R05227, EC 6.6.1.2). Catalysed by cobaltochelatase CobN: cobN (BN6_25840).

[Reaction sequence 12 (genes listed for only part of it)]
Step 1: Uroporphyrinogen III => Precorrin 2. Reaction R03194 (BN6_70120, BN6_80820), as in step 6 of reaction sequence 3.
Step 2: Precorrin 2 => Sirohydrochlorin. Reaction R03947 (BN6_70120), as in step 7 of reaction sequence 3.
Step 3: Sirohydrochlorin => Cobalt-sirohydrochlorin. Reaction R05807. No gene is listed for this step.
Step 4: Cobalt-sirohydrochlorin => Cobalt-factor III. Cobalt-sirohydrochlorin + S-Adenosyl-L-methionine <=> Cobalt-factor III + S-Adenosyl-L-homocysteine (R05808, EC 2.1.1.151). Catalysed by precorrin-2 C20-methyltransferase / precorrin-3B C17-methyltransferase: cobIJ.
Step 5: Cobalt-factor III => Cobalt-precorrin 4. S-Adenosyl-L-methionine + Cobalt-factor III + Reduced acceptor <=> S-Adenosyl-L-homocysteine + Cobalt-precorrin 4 + Acceptor (R11580, EC 2.1.1.272). Catalysed by cobalt-precorrin 5A hydrolase / cobalt-factor III methyltransferase / precorrin-3B C17-methyltransferase: cbiG.
Step 6: Cobalt-precorrin 4 => Cobalt-precorrin 5A. Cobalt-precorrin 4 + S-Adenosyl-L-methionine <=> Cobalt-precorrin 5A + S-Adenosyl-L-homocysteine (R05810, EC 2.1.1.271). Catalysed by precorrin-4/cobalt-precorrin-4 C11-methyltransferase: cobM, BN6_70180.
Step 7: Cobalt-precorrin 5A => Cobalt-precorrin 5B. Cobalt-precorrin 5A + H2O <=> Cobalt-precorrin 5B + Acetaldehyde (R07772, EC 3.7.1.12). Catalysed by cobalt-precorrin 5A hydrolase / cobalt-factor III methyltransferase / precorrin-3B C17-methyltransferase: cbiG.
Step 8: Cobalt-precorrin 5B => Cobalt-precorrin 6. Reaction R07773. No gene is listed for this step.
Step 9: Cobalt-precorrin 6 => Cobalt-dihydro-precorrin 6. Cobalt-precorrin 6 + NADH + H+ <=> Cobalt-dihydro-precorrin 6 + NAD+ (R05812, EC 1.3.1.106). Catalysed by precorrin-6A/cobalt-precorrin-6A reductase: BN6_25800.
Step 10: Cobalt-dihydro-precorrin 6 => Cobalt-precorrin 7. Cobalt-dihydro-precorrin 6 + S-Adenosyl-L-methionine <=> Cobalt-precorrin 7 + S-Adenosyl-L-homocysteine + CO2 (R07774, EC 2.1.1.196). Catalysed by precorrin-6B C5,15-methyltransferase / cobalt-precorrin-6B C5,C15-methyltransferase: BN6_25780, BN6_70170.
Step 11: Cobalt-precorrin 7 => Cobalt-precorrin 8. Cobalt-precorrin 7 + S-Adenosyl-L-methionine <=> Cobalt-precorrin 8 + S-Adenosyl-L-homocysteine (R07775, EC 2.1.1.289). Catalysed by precorrin-6B C5,15-methyltransferase / cobalt-precorrin-6B C5,C15-methyltransferase: BN6_25780, BN6_70170.
Step 12: Cobalt-precorrin 8 <=> Cobyrinate (R05814, EC 5.4.99.60). Catalysed by precorrin-8X/cobalt-precorrin-8 methylmutase: BN6_25820.
Step 13: Cobyrinate => Cob(II)yrinate a,c diamide. Cobyrinate + 2 L-Glutamine + 2 ATP + 2 H2O <=> Cob(II)yrinate a,c diamide + 2 L-Glutamate + 2 ADP + 2 Orthophosphate (R05815, EC 6.3.5.11). Catalysed by cobyrinic acid a,c-diamide synthase: BN6_70190.

[Reaction sequence 13 (genes listed for only part of it)]
Step 1: L-Glutamate => L-Glutamyl-tRNA(Glu). tRNA(Glu) + L-Glutamate + ATP <=> L-Glutamyl-tRNA(Glu) + Diphosphate + AMP (R05578, EC 6.1.1.17). Catalysed by glutamyl-tRNA synthetase: gltX (BN6_71920).
Step 2: L-Glutamyl-tRNA(Glu) => (S)-4-Amino-5-oxopentanoate. Reaction R04109 (hemA), as in step 1 of reaction sequence 2.
Step 3: (S)-4-Amino-5-oxopentanoate => 5-Aminolevulinate. Reaction R02272 (BN6_10830, hemL), as in step 2 of reaction sequence 2.
Step 4: 5-Aminolevulinate => Porphobilinogen. Reaction R00036 (hemB), as in step 3 of reaction sequence 2.
Step 5: Porphobilinogen => Hydroxymethylbilane. Reaction R00084 (hemC), as in step 4 of reaction sequence 2.
Step 6: Hydroxymethylbilane => Uroporphyrinogen III. Reaction R03165 (BN6_80820), as in step 5 of reaction sequence 2.
Step 7: Uroporphyrinogen III => Coproporphyrinogen III. Reaction R03197 (hemE), as in step 6 of reaction sequence 2.
Step 8: Coproporphyrinogen III => Protoporphyrinogen IX. Reaction R03220 or R06895. No gene is listed for this step.
Step 9: Protoporphyrinogen IX => Protoporphyrin. Protoporphyrinogen IX + 3 Oxygen <=> Protoporphyrin + 3 Hydrogen peroxide (R03222, EC 1.3.3.4). Catalysed by protoporphyrinogen/coproporphyrinogen III oxidase: hemY.
Step 10: Protoporphyrin => Heme. Protoporphyrin + Fe2+ <=> Heme + 2 H+ (R00310, EC 4.98.1.1). Catalysed by protoporphyrin/coproporphyrin ferrochelatase: hemH.

[Reaction sequence 14 (genes listed for only part of it)]
Step 1: GTP => 2,5-Diamino-6-(5-phospho-D-ribosylamino)pyrimidin-4(3H)-one. GTP + 4 H2O <=> Formate + 2,5-Diamino-6-(5-phospho-D-ribosylamino)pyrimidin-4(3H)-one + 2 Orthophosphate (R00425, EC 3.5.4.25). Catalysed by GTP cyclohydrolase II: BN6_41270; 3,4-dihydroxy 2-butanone 4-phosphate synthase / GTP cyclohydrolase II: BN6_41270, ribBA (BN6_62920).
Step 2: 2,5-Diamino-6-(5-phospho-D-ribosylamino)pyrimidin-4(3H)-one => 5-Amino-6-(5'-phosphoribosylamino)uracil. 2,5-Diamino-6-(5-phospho-D-ribosylamino)pyrimidin-4(3H)-one + H2O <=> 5-Amino-6-(5'-phosphoribosylamino)uracil + Ammonia (R03459, EC 3.5.4.26). Catalysed by diaminohydroxyphosphoribosylaminopyrimidine deaminase / 5-amino-6-(5-phosphoribosylamino)uracil reductase: ribD1 (BN6_20020), ribD3 (BN6_62940).
Step 3: 5-Amino-6-(5'-phosphoribosylamino)uracil => 5-Amino-6-(5'-phospho-D-ribitylamino)uracil. 5-Amino-6-(5'-phospho-D-ribitylamino)uracil + NADP+ <=> 5-Amino-6-(5'-phosphoribosylamino)uracil + NADPH + H+ (R03458, EC 1.1.1.193). Catalysed by diaminohydroxyphosphoribosylaminopyrimidine deaminase / 5-amino-6-(5-phosphoribosylamino)uracil reductase: ribD1, ribD3.
Step 4: 5-Amino-6-(5'-phospho-D-ribitylamino)uracil => 5-Amino-6-(1-D-ribitylamino)uracil. Reaction R07280. No gene is listed for this step.
Step 5: New starting compound: D-Ribulose 5-phosphate => L-3,4-Dihydroxybutan-2-one 4-phosphate. D-Ribulose 5-phosphate <=> L-3,4-Dihydroxybutan-2-one 4-phosphate + Formate (R07281, EC 4.1.99.12). Catalysed by 3,4-dihydroxy 2-butanone 4-phosphate synthase / GTP cyclohydrolase II: BN6_41270, ribBA.
Step 6: 5-Amino-6-(1-D-ribitylamino)uracil + L-3,4-Dihydroxybutan-2-one 4-phosphate => 6,7-Dimethyl-8-(D-ribityl)lumazine. 5-Amino-6-(1-D-ribitylamino)uracil + L-3,4-Dihydroxybutan-2-one 4-phosphate <=> 6,7-Dimethyl-8-(D-ribityl)lumazine + 2 H2O + Orthophosphate (R04457, EC 2.5.1.78). Catalysed by 6,7-dimethyl-8-ribityllumazine synthase: ribH (BN6_62910).
Step 7: 6,7-Dimethyl-8-(D-ribityl)lumazine => Riboflavin. 2 6,7-Dimethyl-8-(D-ribityl)lumazine <=> Riboflavin + 5-Amino-6-(1-D-ribitylamino)uracil (R00066, EC 2.5.1.9). Catalysed by riboflavin synthase: ribE (BN6_62930).
Step 8: Riboflavin => FMN. ATP + Riboflavin <=> ADP + FMN (R00549, EC 2.7.1.26). Catalysed by riboflavin kinase / FMN adenylyltransferase: ribF (BN6_69740).
Step 9: FMN => FAD. ATP + FMN <=> Diphosphate + FAD (R00161, EC 2.7.7.2). Catalysed by riboflavin kinase / FMN adenylyltransferase: ribF.

This pathway is Biosynthesis of cofactors - Saccharothrix espanaensis.
KEGG pathway sesp01240
Class: Pathway map
